Histidine metabolism in Saccharomyces cerevisiae S288C
Subsystem of tarmodssss (hongzhonglu/AlphaGEM), a genome-scale metabolic model of Saccharomyces cerevisiae S288C. It holds 12 reactions and 9 genes.

reaction | equation | compartment | EC | gene rule | PMID
r_0225: ATP phosphoribosyltransferase | ATP + PRPP => 5-phosphoribosyl-ATP + diphosphate | cytosol | 2.4.2.17 | P40373 | -
r_0910: phosphoribosyl-ATP pyrophosphatase | 5-phosphoribosyl-ATP + H2O => 1-(5-phosphoribosyl)-5'-AMP + diphosphate + H+ | cytosol | 1.1.1.23, 3.5.4.19, 3.6.1.31 | Q9P777 | -
r_0909: phosphoribosyl-AMP cyclohydrolase | 1-(5-phosphoribosyl)-5'-AMP + H2O => 1-(5-phospho-D-ribosyl)-5-[(5-phospho-D-ribosylamino)methylideneamino]imidazole-4-carboxamide | cytosol | 1.1.1.23, 3.5.4.19, 3.6.1.31 | Q9P777 | 7049842
r_0007: 1-(5-phosphoribosyl)-5-[(5-phosphoribosylamino)methylideneamino)imidazole-4-carboxamide isomerase | 1-(5-phospho-D-ribosyl)-5-[(5-phospho-D-ribosylamino)methylideneamino]imidazole-4-carboxamide => 5-[(5-phospho-1-deoxy-D-ribulos-1-ylamino)methylideneamino]-1-(5-phospho-D-ribosyl)imidazole-4-carboxamide | cytosol | 5.3.1.16 | Q10184 | -
r_0563: Imidazole-glycerol-3-phosphate synthase | 5-[(5-phospho-1-deoxy-D-ribulos-1-ylamino)methylideneamino]-1-(5-phospho-D-ribosyl)imidazole-4-carboxamide + L-glutamine => AICAR + D-erythro-1-(imidazol-4-yl)glycerol 3-phosphate + H+ + L-glutamate | cytosol | 2.4.2.-, 4.1.3.- | O94303 | -
r_0564: imidazoleglycerol-phosphate dehydratase | D-erythro-1-(imidazol-4-yl)glycerol 3-phosphate => 3-(imidazol-4-yl)-2-oxopropyl dihydrogen phosphate + H2O | cytosol | 4.2.1.19 | P40374 | -
r_0538: histidinol-phosphate transaminase | 3-(imidazol-4-yl)-2-oxopropyl dihydrogen phosphate + L-glutamate => 2-oxoglutarate + L-histidinol phosphate | cytosol | 2.6.1.9 | P36605 | -
r_0537: histidinol-phosphatase | H2O + L-histidinol phosphate => L-histidinol + phosphate | cytosol | 3.1.3.15 | O14059 | -
r_0536: histidinol dehydrogenase | H2O + L-histidinol + 2 NAD => 3 H+ + L-histidine + 2 NADH | cytosol | 1.1.1.23, 3.5.4.19, 3.6.1.31 | Q9P777 | -
r_0541: hnRNP arginine N-methyltransferase | L-histidine + S-adenosyl-L-methionine => H+ + N(pros)-methyl-L-histidine + S-adenosyl-L-homocysteine | cytosol | 2.1.1.- | Q9URX7 | 8647869
r_4312: S-adenosyl-L-methionine:carnosine N-methyltransferase | S-adenosyl-L-methionine + carnosine <=> H+ + S-adenosyl-L-homocysteine + anserine | cytosol | 2.1.1.22 | Q9Y7J3 | -
r_4042: raffinose invertase | H2O + raffinose => D-fructose + melibiose | extracellular space | - | - | 4967422

Genes: Q10184, P40373, Q9P777, O14059, P36605, Q9URX7, O94303, P40374, Q9Y7J3